One subsystem of AGORA2 Streptococcus pyogenes MGAS10394, a genome-scale metabolic model of Streptococcus pyogenes MGAS10394, version 2.01: 8 reactions and 7 genes.

- apoprotein + CoA → acyl carrier protein + H+ + adenosine 3,5-bismonophosphate(4-) in the cytosol. acyl-carrier protein synthase (EC 2.7.8.7), encoded by M6_RS07660. MetaNetX MNXR81542.
- 2-Dehydropantoate + H+ + NADPH ⇌ NADP+ + (R)-Pantoate in the cytosol. 2 dehydropantoate 2 reductase (EC 1.1.1.169), encoded by M6_RS03475. MetaNetX MNXR1788.
- ATP + (R)-Pantothenate → D-4-Phosphopantothenate + ADP + H+ in the cytosol. Pantothenate Kinase (EC 2.7.1.33), encoded by M6_RS04725. Rhea 16376; KEGG R03018; MetaNetX MNXR103050.
- D-4-Phosphopantothenate + ATP + L-cysteine → N-((R)-4-Phosphopantothenoyl)-L-cysteine + AMP + H+ + Diphosphate in the cytosol. Phosphopantothenate-Cysteine Ligase (EC 6.3.2.-, 6.3.2.5), encoded by M6_RS04675. Rhea 25159; KEGG R04230; MetaNetX MNXR103120.
- N-((R)-4-Phosphopantothenoyl)-L-cysteine + H+ → CO2 + Pantetheine 4-phosphate in the cytosol. Phosphopantothenoylcysteine Decarboxylase (EC 4.1.1.36), encoded by M6_RS04675 and M6_RS04680. Rhea 16796; KEGG R03269; MetaNetX MNXR103098.
- ATP + H+ + Pantetheine 4-phosphate → Dephospho-CoA + Diphosphate in the cytosol. Phosphopantetheine Adenylyltransferase (Ec 2.7.7.3), encoded by M6_RS06445. MetaNetX MNXR4514.
- ATP + Dephospho-CoA → ADP + CoA + H+ in the cytosol. Dephospho Coenzyme A Kinase (EC 2.7.1.24), encoded by M6_RS02305. Rhea 18248; KEGG R00130; MetaNetX MNXR97762.
- D-4-Phosphopantothenate + CTP + L-cysteine → N-((R)-4-Phosphopantothenoyl)-L-cysteine + CMP + H+ + Diphosphate in the cytosol. (R)-4-Phosphopantothenate:L-Cysteine Ligase Ec:6.3.2.5, encoded by M6_RS04675. MetaNetX MNXR4400.

Genes: M6_RS07660, M6_RS02305, M6_RS03475, M6_RS04725, M6_RS04675, M6_RS04680, M6_RS06445

Subsystem: CoA synthesis